One subsystem of E. coli pgi16h (JBEI/jqmm), a genome-scale metabolic model of Escherichia coli str. K-12 substr. MG1655: 7 reactions and 8 genes.

- Isocitrate → Glyoxylate + Succinate in the cytosol. Isocitrate lyase (EC 4.1.3.1), encoded by aceA.
- Acetyl CoA + Glyoxylate + H2O → CoA + H + L Malate in the cytosol. Malate synthase (EC 2.3.3.9), encoded by aceB or glcB.
- L Malate + NAD+ → CO2 + Nicotinamide adenine dinucleotide reduced + Pyruvate in the cytosol. Malic enzyme (NAD) (EC 1.1.1.38, 1.1.1.39), encoded by maeA.
- L Malate + NADP+ → CO2 + Nicotinamide adenine dinucleotide phosphate reduced + Pyruvate in the cytosol. Malic enzyme (NADP) (EC 1.1.1.40), encoded by maeB.
- H2O + Diphosphate → H + 2 Phosphate in the cytosol. Inorganic diphosphatase (EC 3.6.1.1), encoded by ppa.
- CO2 + H2O + Phosphoenolpyruvate → H + Oxaloacetate + Phosphate in the cytosol. Phosphoenolpyruvate carboxylase (EC 4.1.1.31), encoded by ppc.
- ATP + Oxaloacetate → ADP + CO2 + Phosphoenolpyruvate in the cytosol. Phosphoenolpyruvate carboxykinase (EC 4.1.1.49), encoded by pck.

Genes: aceA, aceB, glcB, maeA, maeB, ppa, ppc, pck

Subsystem: Anaplerotic reactions